Organism: Homo sapiens
Category: Metabolic

Description
A triglyceride (TG, triacylglycerol, TAG, or triacylglyceride) is an ester derived from glycerol and three fatty acids. Triglycerides are the main constituents of body fat in humans and other animals, as well as vegetable fat. They are also present in the blood to enable the bidirectional transference of adipose fat and blood glucose from the liver, and are a major component of human skin oils. (Wikipedia) De novo biosynthesis of triglycerides is also known as the phosphatidic acid pathway, and it is mainly associated with the liver and adipose tissue. All membrane-localized enzymes are coloured dark green in the image. First, dihydroxyacetone phosphate (or glycerone phosphate) from glycolysis is used by the cytosolic enzyme glycerol-3-phosphate dehydrogenase [NAD(+)] to synthesize sn-glycerol 3-phosphate. Second, the mitochondrial outer membrane enzyme glycerol-3-phosphate acyltransferase esterifies an acyl-group to the sn-1 position of sn-glycerol 3-phosphate to form 1-acyl-sn-glycerol 3-phosphate (lysophosphatidic acid or LPA). The next three steps are localized to the endoplasmic reticulum membrane. The enzyme 1-acyl-sn-glycerol-3-phosphate acyltransferase converts LPA into phosphatidic acid (1,2-diacyl-sn-glycerol 3-phosphate) by esterifying an acyl-group to the sn-2 position of the glycerol backbone. Next, magnesium-dependent phosphatidate phosphatase catalyzes the conversion of phosphatidic acid into diacylglycerol. Last, the enzyme diacylglycerol O-acyltransferase synthesizes triacylglycerol from diacylglycerol and a fatty acyl-CoA.

Proteins
Glycerol-3-phosphate acyltransferase 1, mitochondrial (GPAM, Q9HCL2); Glycerol-3-phosphate dehydrogenase [NAD(+)], cytoplasmic (GPD1, P21695); 1-acyl-sn-glycerol-3-phosphate acyltransferase alpha (AGPAT1, Q99943); Diacylglycerol O-acyltransferase 1 (DGAT1, O75907); Phosphatidate phosphatase LPIN1 (LPIN1, Q14693)

Metabolites
Coenzyme A; DG(20:3(8Z,11Z,14Z)/16:1(9Z)/0:0); Dihomo-gamma-Linolenoyl-CoA; Dihydroxyacetone phosphate; Docosadienoyl-CoA; Glycerol 3-phosphate; Hydrogen Ion; LPA(20:3(8Z,11Z,14Z)/0:0); NAD; NADH; PA(20:3(8Z,11Z,14Z)/16:1(9Z)); Palmitoleyl-CoA; Phosphate; TG(20:3(8Z,11Z,14Z)/16:1(9Z)/22:2(13Z,16Z)); Water

Reactions and transport
1. NADH + Dihydroxyacetone phosphate + Hydrogen Ion => NAD + Glycerol 3-phosphate; catalysed by Glycerol-3-phosphate dehydrogenase [NAD(+)], cytoplasmic (GPD1)
2. Dihomo-gamma-Linolenoyl-CoA + Glycerol 3-phosphate => Coenzyme A + LPA(20:3(8Z,11Z,14Z)/0:0); catalysed by Glycerol-3-phosphate acyltransferase 1, mitochondrial (GPAM)
3. Palmitoleyl-CoA + LPA(20:3(8Z,11Z,14Z)/0:0) => Coenzyme A + PA(20:3(8Z,11Z,14Z)/16:1(9Z)); catalysed by 1-acyl-sn-glycerol-3-phosphate acyltransferase alpha (AGPAT1)
4. Water + PA(20:3(8Z,11Z,14Z)/16:1(9Z)) => DG(20:3(8Z,11Z,14Z)/16:1(9Z)/0:0) + Phosphate; catalysed by Phosphatidate phosphatase LPIN1 (LPIN1)
5. DG(20:3(8Z,11Z,14Z)/16:1(9Z)/0:0) + Docosadienoyl-CoA => Coenzyme A + TG(20:3(8Z,11Z,14Z)/16:1(9Z)/22:2(13Z,16Z)); catalysed by Diacylglycerol O-acyltransferase 1 (DGAT1)

Linked pathways
Glycolysis via Dihydroxyacetone phosphate

References
PMID 18238778, PMID 21873652, PMID 16214399, PMID 8944226, PMID 24549054, PMID 7772607, PMID 14702039, PMID 17974005

Pathway: De Novo Triacylglycerol Biosynthesis TG(20:3(8Z,11Z,14Z)/16:1(9Z)/22:2(13Z,16Z)) (SMP0034994, PW035896)